AGORA 1.03 Acinetobacter pittii ANC 4052: Heme synthesis
Organism: Acinetobacter pittii ANC 4052
9 reactions and 9 genes.

reaction | equation | compartment | EC | gene rule | PMID
FCLTc: Ferrochelatase, Cytosol | Fe2+ + Protoporphyrin -> 2 H+ + Protoheme | cytosol | - | g.31207.CDS.1382 | -
HEMEOS: Heme O synthase | Farnesyl diphosphate + H2O + Protoheme -> Heme O + Diphosphate | cytosol | 2.5.1.- | g.31207.CDS.3340 | -
G1SAT: glutamate-1-semialdehyde aminotransferase | L-Glutamate 1-semialdehyde <-> 5-Amino-4-oxopentanoate | cytosol | 5.4.3.8 | g.31207.CDS.3029 | -
PPBNGS: Porphobilinogen Synthase | 2 5-Amino-4-oxopentanoate -> 2 H2O + H+ + Porphobilinogen | cytosol | 4.2.1.24 | g.31207.CDS.1118 | -
HMBS: Hydroxymethylbilane Synthase | H2O + 4 Porphobilinogen -> Hydroxymethylbilane + 4 Ammonium | cytosol | 2.5.1.61, 4.3.1.8 | g.31207.CDS.983 | -
UPP3S: Uroporphyrinogen-Iii Synthase | Hydroxymethylbilane -> H2O + Uroporphyrinogen III | cytosol | 4.2.1.75 | g.31207.CDS.1342 | -
UPPDC1: Uroporphyrinogen Decarboxylase (Uroporphyrinogen Iii) | 4 H+ + Uroporphyrinogen III -> 4 CO2 + Coproporphyrinogen III | cytosol | 4.1.1.37 | g.31207.CDS.3124 | -
CPPPGO: Coproporphyrinogen Oxidase (O2 Required) | Coproporphyrinogen III + 2 H+ + O2 -> 2 CO2 + 2 H2O + Protoporphyrinogen IX | cytosol | 1.3.3.3 | g.31207.CDS.17 or g.31207.CDS.503 | -
UPPDC2b: uroporphyrinogen decarboxylase (uroporphyrinogen I) | UroporphyrinogenI + 4 H+ -> 4 CO2 + Coproporphyrinogen I | cytosol | - | g.31207.CDS.3124 | -

Genes: g.31207.CDS.17, g.31207.CDS.503, g.31207.CDS.1382, g.31207.CDS.3029, g.31207.CDS.3340, g.31207.CDS.983, g.31207.CDS.1118, g.31207.CDS.1342, g.31207.CDS.3124